Organism: Saccharomyces cerevisiae
Category: Metabolic

Description:
The biosynthesis of cardiolipin (CL) begins in the endoplasmic reticulum. Glycerone phosphate interacts with an NADPH resulting in the release of NADP and glycerol 3-phosphate. Glycerol 3-phosphate reacts with glycerol-3-phosphate O-acyltransferase resulting in the release of 1-acyl-sn-glycerol 3-phosphate (lysophosphatidic acid or LysoPA). The resulting compound reacts with an acyl-CoA via lysophosphatidate acyltransferase, resulting in the release of a phosphatidic acid (PA or 1,2-diacyl-sn-glycerol 3-phosphate). Phosphatidic acid is transported to the mitochondrial outer membrane. Once in, it gets transported into the mitochondrial inner membrane. The phosphatidic acid reacts with cytidine triphosphate through a phosphatidate cytidyltransferase resulting in the release of a CDP-diacylglycerol (CDP-DG). The resulting compound reacts with a glycerol 3-phosphate through a CDP-diacylglycerol-glycerol-3-phosphate 3-phosphatidyltransferase resulting in the release of cytidine monophosphate and phosphatidylglycerophosphate (PGP). PGP reacts with phosphatidylglycerophosphatase GEP4 resulting in the release of phosphatidylglycerol (PG). PG reacts with a CDP-DG through a cardiolipin synthase resulting in the release of CL and cytidine monophosphate. Cardiolipin remodelling begins with the removal of an acyl chain to form 1-monolysocardiolipin (1-MLCL) via the lipase Cld1p. This is followed by the enzyme Taz1p transferring an acyl chain from a phospholipid (e.g. phosphatidylcholine) to reform cardiolipin.

Reactions:
1. Hydrogen Ion + Glycerone phosphate + NADPH => NADP + Glycerol 3-phosphate
2. (2E)-Hexadecenoyl-CoA + Glycerol 3-phosphate => Coenzyme A + 1-palmitoylglycerol 3-phosphate; enzyme: Glycerol-3-phosphate O-acyltransferase (GPT2, SCT1)
3. Palmityl-CoA + 1-palmitoylglycerol 3-phosphate => Coenzyme A + PA(12:0/12:0); enzyme: oleoyl-CoA: lysophosphatidate acyltransferase (LOA1, ALE1, TGL4, SLC1, TGL5)
4. Transport: PA(12:0/12:0) [Endoplasmic Reticulum] => PA(12:0/12:0) [Mitochondrial Outer Membrane]; transporter: ERMES COMPLEX (MMM1, MDM12, MDM10, MDM34)
5. Transport: PA(12:0/12:0) [Mitochondrial Outer Membrane] => PA(12:0/12:0) [Inner Membrane]; transporter: Ups1/Mdm35p heterodimer (UPS1, MDM35)
6. Cytidine triphosphate + Hydrogen Ion + PA(12:0/12:0) => CDP-DG(12:0/12:0) + Pyrophosphate; enzyme: Phosphatidate cytidylyltransferase (CDS1, TAM41); EC 2.7.7.41
7. CDP-DG(12:0/12:0) + Glycerol 3-phosphate => Cytidine monophosphate + PGP(12:0/12:0) + Hydrogen Ion; enzyme: CDP-diacylglycerol--glycerol-3-phosphate 3-phosphatidyltransferase (PGS1); EC 2.7.8.5
8. Water + PGP(12:0/12:0) => PG(12:0/12:0) + Phosphate; enzyme: Phosphatidylglycerophosphatase GEP4, mitochondrial (GEP4); EC 3.1.3.27
9. PG(12:0/12:0) + CDP-DG(15:1(9Z)/29:0) => Cytidine monophosphate + Hydrogen Ion + CL(12:0/12:0/15:1(9Z)/29:0); enzyme: Cardiolipin synthase (CMP-forming) (CRD1); EC 2.7.8.41
10. CL(12:0/12:0/15:1(9Z)/29:0) => CL(12:0/12:0/15:1(9Z)/29:0) (the change is not specified)
11. CL(12:0/12:0/15:1(9Z)/29:0) => 1-MLCL(0:0/16:0/16:0/16:0); enzyme: lipase Cldp1 (CENPK1137D_3078)
12. 1-MLCL(0:0/16:0/16:0/16:0) => 2-MLCL(16:0/16:0/16:0/0:0)
13. 2-MLCL(16:0/16:0/16:0/0:0) => 2-MLCL(16:0/16:0/16:0/0:0) (the change is not specified)
14. 2-MLCL(16:0/16:0/16:0/0:0) => CL(12:0/12:0/15:1(9Z)/29:0); enzyme: transacylase Taz1p (CENPK1137D_1833)

Proteins:
Glycerol-3-phosphate O-acyltransferase 2 (GPT2, P36148); Glycerol-3-phosphate O-acyltransferase 1 (SCT1, P32784); acyl-CoA:lyso-phospholipid acyltransferase (ALE1, Q08548); Probable 1-acyl-sn-glycerol-3-phosphate acyltransferase (SLC1, P33333); Lipase 4 (TGL4, P36165); Lysophosphatidic acid:oleoyl-CoA acyltransferase 1 (LOA1, Q06508); Lipase 5 (TGL5, Q12043); CDP-diacylglycerol--glycerol-3-phosphate 3-phosphatidyltransferase (PGS1, P25578); Phosphatidate cytidylyltransferase, mitochondrial (TAM41, P53230); Phosphatidylglycerophosphatase GEP4, mitochondrial (GEP4, P38812); Protein UPS1, mitochondrial (UPS1, Q05776); Mitochondrial distribution and morphology protein 34 (MDM34, P53083); Phosphatidate cytidylyltransferase (CDS1, P38221); Mitochondrial distribution and morphology protein 35 (MDM35, O60200); Maintenance of mitochondrial morphology protein 1 (MMM1, P41800); Mitochondrial distribution and morphology protein 10 (MDM10, P18409); Mitochondrial distribution and morphology protein 12 (MDM12, Q92328); Cardiolipin synthase (CMP-forming) (CRD1, Q07560); lipase Cldp1 (CENPK1137D_3078, N1P9W4); transacylase Taz1p (CENPK1137D_1833, N1NWI7)

Metabolites:
(2E)-Hexadecenoyl-CoA; 1-MLCL(0:0/16:0/16:0/16:0); 1-palmitoylglycerol 3-phosphate; 2-MLCL(16:0/16:0/16:0/0:0); CDP-DG(12:0/12:0); CDP-DG(15:1(9Z)/29:0); CL(12:0/12:0/15:1(9Z)/29:0); Coenzyme A; Cytidine monophosphate; Cytidine triphosphate; Glycerol 3-phosphate; Glycerone phosphate; Hydrogen Ion; NADP; NADPH; PA(12:0/12:0); PG(12:0/12:0); PGP(12:0/12:0); Palmityl-CoA; Phosphate; Pyrophosphate; Water

Pathway: Cardiolipin Biosynthesis CL(12:0/12:0/15:1(9Z)/29:0) (SMP0005154, PW005952)